Histidine metabolism in an organism or community that the file does not name
Subsystem of Model Exported from COBRA Toolbox (mfondi/CDKL5_recombinant_production), a genome-scale metabolic model of an organism or community that the file does not name. It holds 15 reactions and 13 genes.
The model file names no subsystems; reactions are grouped by the subsystem or pathway that their identifiers have in BiGG, VMH, KEGG or MetaCyc, so a group may be only a fragment of its pathway.

- H2O + L-histidinol-phosphate => Phosphate + H+ + L-Histidinol in the cytosol. L-Histidinol-phosphate phosphohydrolase (EC 3.1.3.15), encoded by COBRAProtein90.
- NAD + L-Histidinol <=> NADH + H+ + L-Histidinal in the cytosol. L-Histidinol:NAD+ oxidoreductase (EC 1.1.1.23), encoded by COBRAProtein161.
- H2O + NAD + L-Histidinal <=> NADH + 2 H+ + L-Histidine in the cytosol. L-Histidinal:NAD+ oxidoreductase (EC 1.1.1.23), encoded by COBRAProtein161.
- L-Histidine <=> NH3 + Urocanate in the cytosol. L-Histidine ammonia-lyase (EC 4.3.1.3), encoded by COBRAProtein514.
- 4-Imidazolone-5-propanoate <=> H2O + Urocanate in the cytosol. 4,5-Dihydro-4-oxo-5-imidazolepropanoate hydro-lyase (EC 4.2.1.49), encoded by COBRAProtein355.
- H2O + NAD + Imidazole acetaldehyde <=> NADH + 2 H+ + 4-Imidazoleacetate in the cytosol. Imidazole acetaldehyde:NAD+ oxidoreductase (EC 1.2.1.3), encoded by COBRAProtein99.
- H2O + Phosphoribosyl-ATP => PPi + Phosphoribosyl-AMP in the cytosol. Phosphoribosyl-ATP pyrophosphohydrolase (EC 3.6.1.31), encoded by COBRAProtein291.
- H2O + Phosphoribosyl-AMP <=> phosphoribosylformiminoaicar-phosphate in the cytosol. 1-(5-phospho-D-ribosyl)-AMP 1,6-hydrolase (EC 3.5.4.19), encoded by COBRAProtein291.
- phosphoribosylformiminoaicar-phosphate <=> phosphoribulosylformimino-AICAR-phosphate in the cytosol. N-(5'-Phospho-D-ribosylformimino)-5-amino-1- (EC 5.3.1.16), encoded by COBRAProtein299.
- L-Glutamine + phosphoribulosylformimino-AICAR-phosphate => L-Glutamate + H+ + D-erythro-imidazol-glycerol-phosphate + AICAR in the cytosol. Imidazole-glycerol-3-phosphate synthase (EC 2.4.2.-, 4.1.3.-, 4.3.2.10), encoded by COBRAProtein554 and COBRAProtein555.
- H2O + N-Formimino-L-glutamate <=> L-Glutamate + Formamide in the cytosol. N-Formimino-L-glutamate formiminohydrolase (EC 3.5.3.8), encoded by COBRAProtein306.
- 2-Oxoglutarate + L-histidinol-phosphate <=> L-Glutamate + imidazole acetol-phosphate in the cytosol. 5-Amino-2-oxopentanoate:2-oxoglutarate aminotransferase (EC 2.6.1.9), encoded by COBRAProtein384.
- D-erythro-imidazol-glycerol-phosphate => H2O + imidazole acetol-phosphate in the cytosol. D-erythro-1-(Imidazol-4-yl)glycerol 3-phosphate hydro-lyase (EC 4.2.1.19), encoded by COBRAProtein90.
- H2O + 4-Imidazolone-5-propanoate => N-Formimino-L-glutamate in the cytosol. 4-imidazolone-5-propanoate amidohydrolase (EC 3.5.2.7), encoded by COBRAProtein337.
- PPi + Phosphoribosyl-ATP <=> ATP + PRPP in the cytosol. 1-(5-Phospho-D-ribosyl)-ATP:pyrophosphate phosphoribosyl-transferase (EC 2.4.2.17), encoded by COBRAProtein516.